One subsystem of SRR22360824_bin.10 (ParkinsonLab/Chicken_microbiome), a genome-scale metabolic model of an organism or community that the file does not name: 30 reactions and 5 genes.

- CoA + 3-Oxoadipyl-CoA → Acetyl-CoA + Succinyl-CoA in the cytosol. Succinyl-CoA:acetyl-CoA C-acyltransferase (EC 2.3.1.9, 2.3.1.16), encoded by k141_117222_11091_12248 or k141_52330_4330_3146 or k141_52330_5546_4359 or k141_97596_1155_2339.
- NAD + (S)-3-Hydroxybutyryl-CoA ⇌ H+ + NADH + Acetoacetyl-CoA in the cytosol. (S)-3-Hydroxybutanoyl-CoA:NAD+ oxidoreductase (EC 1.1.1.35), no gene assigned.
- (S)-3-Hydroxydodecanoyl-CoA ⇌ H2O + (2E)-Dodecenoyl-CoA in the cytosol. (S)-3-Hydroxydodecanoyl-CoA hydro-lyase (EC 4.2.1.74), encoded by k141_117222_10212_11003.
- NAD + (S)-3-Hydroxyhexadecanoyl-CoA ⇌ H+ + NADH + 3-Oxopalmitoyl-CoA in the cytosol. (S)-3-Hydroxyhexadecanoyl-CoA:NAD+ oxidoreductase (EC 1.1.1.35), no gene assigned.
- (S)-3-Hydroxyhexadecanoyl-CoA ⇌ H2O + (2E)-Hexadecenoyl-CoA in the cytosol. (S)-3-Hydroxyhexadecanoyl-CoA hydro-lyase (EC 4.2.1.74), encoded by k141_117222_10212_11003.
- NAD + (S)-3-Hydroxydodecanoyl-CoA ⇌ H+ + NADH + 3-Oxododecanoyl-CoA in the cytosol. (S)-3-Hydroxydodecanoyl-CoA:NAD+ oxidoreductase (EC 1.1.1.35), no gene assigned.
- NAD + (S)-Hydroxydecanoyl-CoA ⇌ H+ + NADH + 3-Oxodecanoyl-CoA in the cytosol. (S)-Hydroxydecanoyl-CoA:NAD+ oxidoreductase (EC 1.1.1.35), no gene assigned.
- (S)-Hydroxydecanoyl-CoA ⇌ H2O + (2E)-Decenoyl-CoA in the cytosol. (S)-Hydroxydecanoyl-CoA hydro-lyase (EC 4.2.1.74), encoded by k141_117222_10212_11003.
- NAD + (S)-Hydroxyoctanoyl-CoA ⇌ H+ + NADH + 3-Oxooctanoyl-CoA in the cytosol. (S)-Hydroxyoctanoyl-CoA:NAD+ oxidoreductase (EC 1.1.1.35), no gene assigned.
- (S)-Hydroxyoctanoyl-CoA ⇌ H2O + (2E)-Octenoyl-CoA in the cytosol. (S)-Hydroxyoctanoyl-CoA hydro-lyase (EC 4.2.1.74), encoded by k141_117222_10212_11003.
- NAD + (S)-Hydroxyhexanoyl-CoA ⇌ H+ + NADH + 3-Oxohexanoyl-CoA in the cytosol. (S)-Hydroxyhexanoyl-CoA:NAD+ oxidoreductase (EC 1.1.1.35), no gene assigned.
- (S)-Hydroxyhexanoyl-CoA ⇌ H2O + (2E)-Hexenoyl-CoA in the cytosol. (S)-Hydroxyhexanoyl-CoA hydro-lyase (EC 4.2.1.74), encoded by k141_117222_10212_11003.
- NAD + 3alpha,7alpha,24-Trihydroxy-5beta-cholestanoyl-CoA ⇌ H+ + NADH + 3alpha,7alpha-Dihydroxy-5beta-24-oxocholestanoyl-CoA in the cytosol. 3alpha,7alpha,24-trihydroxy-5beta-cholestanoyl-CoA:NAD+ oxidoreductase (EC 1.1.1.35), no gene assigned.
- NAD + 3alpha,7alpha,12alpha,24-Tetrahydroxy-5beta-cholestanoyl-CoA ⇌ H+ + NADH + 3alpha,7alpha,12alpha-Trihydroxy-5beta-24-oxocholestanoyl-CoA in the cytosol. 3alpha,7alpha,12alpha,24-tetrahydroxy-5beta-cholestanoyl-CoA:NAD+ oxidoreductase (EC 1.1.1.35), no gene assigned.
- NAD + (24R,25R)-3alpha,7alpha,12alpha,24-Tetrahydroxy-5beta-cholestan-26- oyl-CoA ⇌ H+ + NADH + 3alpha,7alpha,12alpha-Trihydroxy-5beta-24-oxocholestanoyl-CoA in the cytosol. 3alpha,7alpha,12alpha,24-tetrahydroxy-5beta-cholestanoyl-CoA:NAD+ oxidoreductase (EC 1.1.1.35), no gene assigned.
- NAD + (Hydroxymethylphenyl)succinyl-CoA ⇌ H+ + NADH + Benzoylsuccinyl-CoA in the cytosol. (3S)-3-Hydroxyacyl-CoA:NAD+ oxidoreductase (EC 1.1.1.35), no gene assigned.
- H+ + NADH + 3-Oxoadipyl-CoA → NAD + (3S)-3-Hydroxyadipyl-CoA in the cytosol. (S)-3-hydroxyacyl-CoA:NAD+ oxidoreductase (EC 1.1.1.35), no gene assigned.
- NAD + (S)-3-Hydroxyacyl-CoA ⇌ H+ + NADH + 3-Oxoacyl-CoA in the cytosol. (3S)-3-Hydroxyacyl-CoA:NAD+ oxidoreductase (EC 1.1.1.35), no gene assigned.
- (S)-3-Hydroxyacyl-CoA ⇌ H2O + trans-2-Enoyl-CoA in the cytosol. (3S)-3-Hydroxyacyl-CoA hydro-lyase (EC 4.2.1.74), encoded by k141_117222_10212_11003.
- H+ + NADH + 3-Oxotetradecanoyl-CoA → NAD + (S)-3-Hydroxytetradecanoyl-CoA in the cytosol. (S)-3-Hydroxytetradecanoyl-CoA:NAD+ oxidoreductase (EC 1.1.1.35), no gene assigned.
- (S)-3-Hydroxytetradecanoyl-CoA ⇌ H2O + (2E)-Tetradecenoyl-CoA in the cytosol. (S)-3-Hydroxytetradecanoyl-CoA hydro-lyase (EC 4.2.1.74), encoded by k141_117222_10212_11003.
- 3-Hydroxy-OPC8-CoA ⇌ H2O + trans-2-Enoyl-OPC8-CoA in the cytosol. rxn07679 (EC 4.2.1.74), encoded by k141_117222_10212_11003.
- NAD + 3-Hydroxy-OPC8-CoA ⇌ H+ + NADH + 3-Oxo-OPC8-CoA in the cytosol. rxn07680 (EC 1.1.1.35), no gene assigned.
- 3-Hydroxy-OPC6-CoA ⇌ H2O + trans-2-Enoyl-OPC6-CoA in the cytosol. rxn07683 (EC 4.2.1.74), encoded by k141_117222_10212_11003.
- NAD + 3-Hydroxy-OPC6-CoA ⇌ H+ + NADH + 3-Oxo-OPC6-CoA in the cytosol. rxn07684 (EC 1.1.1.35), no gene assigned.
- 3-Hydroxy-OPC4-CoA ⇌ H2O + trans-2-Enoyl-OPC4-CoA in the cytosol. rxn07687 (EC 4.2.1.74), encoded by k141_117222_10212_11003.
- NAD + 3-Hydroxy-OPC4-CoA ⇌ H+ + NADH + 3-Oxo-OPC4-CoA in the cytosol. rxn07688 (EC 1.1.1.35), no gene assigned.
- NAD + 3-Hydroxy-5-methylhex-4-enoyl-CoA ⇌ H+ + NADH + 5-Methyl-3-oxo-4-hexenoyl-CoA in the cytosol. 3-hydroxy-5-methylhex-4-enoyl-CoA:NAD+ oxidoreductase (EC 1.1.1.35), no gene assigned.
- NAD + (S)-3-Hydroxyoctadecanoyl-CoA → H+ + NADH + 3-Oxostearoyl-CoA in the cytosol. 3-hydroxyacyl-CoA dehydrogenase (3-oxooctadecanoyl-CoA) (EC 1.1.1.35), no gene assigned.
- NAD + (2R)-3-hydroxy-2-methylpropanoate ⇌ H+ + NADH + (2S)-2-methyl-3-oxopropanoate in the cytosol. 3-Hydroxy-2-methylpropanoate:NAD+ oxidoreductase (EC 1.1.1.35), no gene assigned.

Subsystem: adipate degradation